Cardiolipin Biosynthesis CL(22:5(4Z,7Z,10Z,13Z,16Z)/14:0/14:0/16:0) (SMP0308269)

Organism: Mus musculus
Category: Metabolite Pathway / Metabolic

Summary
Cardiolipin (CL) is an important component of the inner mitochondrial membrane where it constitutes about 20% of the total lipid composition. It is essential for the optimal function of numerous enzymes that are involved in mitochondrial energy metabolism (Wikipedia). Cardiolipin biosynthesis occurs mainly in the mitochondria, but there also exists an alternative synthesis route for CDP-diacylglycerol that takes place in the endoplasmic reticulum. This second route may supplement this pathway. All membrane-localized enzymes are coloured dark green in the image. First, dihydroxyacetone phosphate (or glycerone phosphate) from glycolysis is used by the cytosolic enzyme glycerol-3-phosphate dehydrogenase [NAD(+)] to synthesize sn-glycerol 3-phosphate. Second, the mitochondrial outer membrane enzyme glycerol-3-phosphate acyltransferase esterifies an acyl-group to the sn-1 position of sn-glycerol 3-phosphate to form 1-acyl-sn-glycerol 3-phosphate (lysophosphatidic acid or LPA). Third, the enzyme 1-acyl-sn-glycerol-3-phosphate acyltransferase converts LPA into phosphatidic acid (PA or 1,2-diacyl-sn-glycerol 3-phosphate) by esterifying an acyl-group to the sn-2 position of the glycerol backbone. PA is then transferred to the inner mitochondrial membrane to continue cardiolipin synthesis. Fourth, magnesium-dependent phosphatidate cytidylyltransferase catalyzes the conversion of PA into CDP-diacylglycerol. Fifth, CDP-diacylglycerol--glycerol-3-phosphate 3-phosphatidyltransferase synthesizes phosphatidylglycerophosphate (PGP). Sixth, phosphatidylglycerophosphatase and protein-tyrosine phosphatase dephosphorylates PGP to form phosphatidylglycerol (PG). Last, cardiolipin synthase catalyzes the synthesis of cardiolipin by transferring a phosphatidyl group from a second CDP-diacylglycerol to PG. It requires a divalent metal cation cofactor.

Proteins
Glycerol-3-phosphate dehydrogenase [NAD(+)], cytoplasmic (Gpd1, P13707); Glycerol-3-phosphate dehydrogenase [NAD(+)], cytoplasmic (Gpd1, Q5DTS5); 1-Acyl-sn-glycerol-3-phosphate acyltransferase epsilon (Agpat5, Q9D1E8); 1-acyl-sn-glycerol-3-phosphate acyltransferase epsilon (Agpat5, Q8CGN6); Phosphatidate cytidylyltransferase 2 (Cds2, Q99L43); Phosphatidate cytidylyltransferase 2 (Cds2, Q6NSU1); CDP-diacylglycerol--glycerol-3-phosphate 3-phosphatidyltransferase, mitochondrial (Pgs1, Q8BHF7); CDP-diacylglycerol--glycerol-3-phosphate 3-phosphatidyltransferase, mitochondrial (Pgs1, Q8R4R7); Phosphatidylglycerophosphatase and protein-tyrosine phosphatase 1 (Ptpmt1, Q66GT5); Phosphatidylglycerophosphatase and protein-tyrosine phosphatase 1 (Ptpmt1, Q9D622); Glycerol-3-phosphate acyltransferase; Cardiolipin synthase

Genes in the diagram
Gpam, Crls1

Metabolites
CDP-DG(14:0/16:0); Coenzyme A; Cytidine monophosphate; Cytidine triphosphate; Dihydroxyacetone phosphate; Glycerol 3-phosphate; Hydrogen Ion; LysoPA(22:5(4Z,7Z,10Z,13Z,16Z)/0:0); NAD; NADH; Osbondoyl-CoA; PA(22:5(4Z,7Z,10Z,13Z,16Z)/14:0); PG(16:0/16:0); Phosphate; Pyrophosphate; Tetradecanoyl-CoA ; Water

Reactions among these elements
1. Dihydroxyacetone phosphate + NADH => Glycerol 3-phosphate + NAD; catalyst: Glycerol-3-phosphate dehydrogenase [NAD(+)], cytoplasmic (Gpd1)
2. Osbondoyl-CoA + Glycerol 3-phosphate => Coenzyme A + LysoPA(22:5(4Z,7Z,10Z,13Z,16Z)/0:0); catalyst: Glycerol-3-phosphate acyltransferase (Gpam)

References
PMID 3027100, PMID 3755721, PMID 3015943, PMID 1721057, PMID 16682971, PMID 16141072